NP_bin_6_pep (JianfengLiu1/Biohydrogen_GEMs_iMeta): Glutamate metabolism
Organism: an organism or community that the file does not name
6 reactions and 6 genes.
The model file names no subsystems; reactions are grouped by the subsystem or pathway that their identifiers have in BiGG, VMH, KEGG or MetaCyc, so a group may be only a fragment of its pathway.

- L-Glutamine + H2O → L-Glutamate + Ammonium in the cytosol. Glutaminase (EC 1.4.1.13, 1.4.7.1, 3.5.1.2, 3.5.1.38, 4.3.3.6, 6.3.4.2, 6.3.5.2, 6.3.5.4, 6.3.5.5), encoded by NP_bin_6_GM000095 or NP_bin_6_GM001138 or NP_bin_6_GM001485 or NP_bin_6_GM001486. Rhea 15889, 15890; KEGG R00256; MetaNetX MNXR100030.
- L-Glutamate + H2O + NAD+ ⇌ 2-Oxoglutarate + H+ + NADH + Ammonium in the cytosol. Glutamate dehydrogenase  NAD (EC 1.4.1.2, 1.4.1.3, 1.4.1.4), encoded by NP_bin_6_GM000927. Rhea 15133, 15134; KEGG R00243; MetaNetX MNXR100085.
- L-Glutamate + H2O + NADP+ ⇌ 2-Oxoglutarate + H+ + NADPH + Ammonium in the cytosol. Glutamate dehydrogenase (NADP) (EC 1.4.1.13, 1.4.1.3, 1.4.1.4), encoded by NP_bin_6_GM000316. Rhea 11612, 11613; KEGG R00248; MetaNetX MNXR100086.
- 2-Oxoglutarate + L-Glutamine + H+ + NADH → 2 L-Glutamate + NAD+ in the cytosol. Glutamate synthase  NADH2 (EC 1.4.1.14), encoded by NP_bin_6_GM000095. Rhea 13753, 13754; KEGG R00093; MetaNetX MNXR100289.
- 2-Oxoglutarate + L-Glutamine + H+ + NADPH → 2 L-Glutamate + NADP+ in the cytosol. Glutamate synthase (NADPH) (EC 1.4.1.13), encoded by NP_bin_6_GM000095. Rhea 15501, 15502; KEGG R00114; MetaNetX MNXR100291.
- N-Acetyl-D-glucosamine 1-phosphate + H+ + UTP ⇌ Diphosphate + UDP-N-acetyl-D-galactosamine in the cytosol. UDP N acetylglucosamine diphosphorylase (EC 2.7.7.23), no gene assigned. MetaNetX MNXR105047.

Genes: NP_bin_6_GM000927, NP_bin_6_GM000316, NP_bin_6_GM000095, NP_bin_6_GM001138, NP_bin_6_GM001485, NP_bin_6_GM001486